SRR9275034.asm1 (Gibbons-Lab/2021_microbiome_course_data): Redox Metabolism
Organism: an organism or community that the file does not name
4 reactions and 2 genes.
The model file names no subsystems; reactions are grouped by the subsystem or pathway that their identifiers have in BiGG, VMH, KEGG or MetaCyc, so a group may be only a fragment of its pathway.

reaction | equation | compartment | EC | gene rule | PMID
CMCBTFL | Carboxymycobactin T (R=8 carbon, final carbon is carboxyl group) [cytosol] + Iron (Fe3+) [extracellular space] => Iron(III) chelated carboxymycobactin T (R=8 carbon, final carbon is carboxyl group) [cytosol] | several | - | k141_0_198 | -
CMCBTFU | Iron(III) chelated carboxymycobactin T (R=8 carbon, final carbon is carboxyl group) => Carboxymycobactin T (R=8 carbon, final carbon is carboxyl group) + Iron (Fe3+) + H+ | cytosol | - | k141_0_198 | -
FCOAH2: Formyl coa hydrolase | Formyl-CoA(4-) + H2O => Coenzyme A + Formate + H+ | cytosol | 3.1.2.10 | k141_34_17 | -
FORMCOAL | ATP + Coenzyme A + Formate <=> AMP + Formyl-CoA(4-) + Diphosphate | cytosol | - | - | -